One subsystem of 2011007.0 (lanl/friendlyNets), a genome-scale metabolic model of Bacillus sp. FJAT-45037: 3 reactions and 3 genes.
The model file names no subsystems; reactions are grouped by the subsystem or pathway that their identifiers have in BiGG, VMH, KEGG or MetaCyc, so a group may be only a fragment of its pathway.

1. S-adenosyl-L-methionine:uroporphyrinogen-III C-methyltransferase, EC 2.1.1.107
   S-Adenosyl-L-methionine + UroporphyrinogenIII ⇌ Precorrin 1 + S-Adenosyl-homocysteine + H+  (cytosol)
   Genes: WP_100372531.1 or WP_157796546.1

2. S-adenosyl-L-methionine:precorrin-1 C-methyltransferase, EC 2.1.1.107
   S-Adenosyl-L-methionine + Precorrin 1 ⇌ Precorrin 2 + S-Adenosyl-homocysteine  (cytosol)
   Genes: WP_100372531.1 or WP_157796546.1

3. rxn41287_c0, EC 1.13.11.79
   O2 + FMNH2 ⇌ dialurate + H+ + D-Erythrose4-phosphate + Dimethylbenzimidazole  (cytosol)
   Genes: WP_100373881.1 or WP_100373881.1

Subsystem: adenosylcobalamin biosynthesis II (aerobic)